SRR9205553.asm1 (Gibbons-Lab/2021_microbiome_course_data): Transport, Outer Membrane
Organism: an organism or community that the file does not name
46 reactions and 7 genes.
The model file names no subsystems; reactions are grouped by the subsystem or pathway that their identifiers have in BiGG, VMH, KEGG or MetaCyc, so a group may be only a fragment of its pathway.

reaction | equation | compartment | EC | gene rule | PMID
1,4-alpha-D-glucan transport via diffusion (extracellular to periplasm) irreversible | 1,4-alpha-D-glucan [extracellular space] -> 1,4-alpha-D-glucan [periplasm] | several | 2.4.1.161 | - | -
2 5 diketo D gluconate transport via diffusion  extracellular to periplasm | 2,5-diketo-D-gluconate [extracellular space] <-> 2,5-diketo-D-gluconate [periplasm] | several | - | - | -
Ketogluconate transport via diffusion  extracellular to periplasm | 2-Dehydro-D-gluconate [extracellular space] <-> 2-Dehydro-D-gluconate [periplasm] | several | - | - | -
3-methylbutanoic acid transport via diffusion (extracellular to periplasm) | 3-Methylbutanoic acid [extracellular space] <-> 3-Methylbutanoic acid [periplasm] | several | - | - | -
4 Oxopentanoate transport via diffusion | 4 Oxopentanoate [extracellular space] <-> 4 Oxopentanoate [periplasm] | several | - | - | -
Ampicilin transport  extracellular | Ampicillin [extracellular space] <-> Ampicillin [periplasm] | several | - | - | -
L Carnosine transport via diffusion  extracellular to periplasm | L-Carnosine [extracellular space] <-> L-Carnosine [periplasm] | several | - | - | -
Chloramphenicol transport via TolC system | Chloramphenicol [periplasm] + H+ [periplasm] -> Chloramphenicol [extracellular space] + H+ [cytosol] | several | - | k141_23_303 or (k141_32_13 and k141_78_29) or (k141_20_26 and k141_32_13 and k141_78_29) | -
Co transport via diffusion (extracellular to periplasm) | Carbon monoxide [extracellular space] <-> Carbon monoxide [periplasm] | several | - | none (spontaneous) | -
Doxorubicin transport via TolC system | Doxorubicin [periplasm] + H+ [periplasm] -> Doxorubicin [extracellular space] + H+ [cytosol] | several | - | k141_32_13 and k141_78_29 | -
Ferric-dicitrate transport via ton system (extracellular) | Fe(III)dicitrate [extracellular space] + H+ [periplasm] -> Fe(III)dicitrate [periplasm] + H+ [cytosol] | several | - | k141_81_16 | -
Fe-enterobactin transport via ton system (extracellular) | Fe-enterobactin [extracellular space] + H+ [periplasm] -> Fe-enterobactin [periplasm] + H+ [cytosol] | several | - | k141_81_26 | -
Fusidic acid transport via TolC system | Fusidic acid [periplasm] + H+ [periplasm] -> Fusidic acid [extracellular space] + H+ [cytosol] | several | - | k141_32_13 and k141_78_29 | -
Glutarate transport via diffusion  extracellular to periplasm | Glutarate [extracellular space] <-> Glutarate [periplasm] | several | - | - | -
Bicarbonate transport via diffusion (extracellular to periplasm) | Bicarbonate [extracellular space] <-> Bicarbonate [periplasm] | several | - | - | -
Heptanoate transport via diffusion  extracellular to periplasm | Heptanoate [extracellular space] -> Heptanoate [periplasm] | several | - | - | -
Maltohexaose transport via diffusion (extracellular to periplasm) irreversible | Maltohexaose [extracellular space] -> Maltohexaose [periplasm] | several | - | - | -
MaltoseMaltotriose transport via diffusion (extracellular to periplasm) irreversible | Maltose [extracellular space] -> Maltose [periplasm] | several | - | - | -
1-O-methyl-Beta-D-glucuronate via diffusion (extracellular) | 1-O-methyl-Beta-D-glucuronate [extracellular space] <-> 1-O-methyl-Beta-D-glucuronate [periplasm] | several | - | - | -
M xylene  outer membrane porin transport | M-Xylene [extracellular space] <-> M-Xylene [periplasm] | several | - | - | -
Nitrogen exchange, diffusion (extra-organism to periplasm) | Nitrogen [extracellular space] <-> Nitrogen [periplasm] | several | - | - | -
1  Phenyldecanoic acid transport via diffusion  extracellular to periplasm | 10 Phenyldecanoic acid [extracellular space] -> 10 Phenyldecanoic acid [periplasm] | several | - | - | -
7 Phenylheptanoic acid transport via diffusion  extracellular to periplasm | 7 Phenylheptanoic acid [extracellular space] -> 7 Phenylheptanoic acid [periplasm] | several | - | - | -
6 Phenylhexanoic transport via diffusion  extracellular to periplasm | 6 Phenylhexanoic acid [extracellular space] -> 6 Phenylhexanoic acid [periplasm] | several | - | - | -
9 Phenylnonanoic acid transport via diffusion  extracellular to periplasm | 9 Phenylnonanoic acid [extracellular space] -> 9 Phenylnonanoic acid [periplasm] | several | - | - | -
8 Phenyloctanoic acid transport via diffusion  extracellular to periplasm | 8 Phenyloctanoic acid [extracellular space] -> 8 Phenyloctanoic acid [periplasm] | several | - | - | -
5 Phenylvaleric acid transport via diffusion  extracellular to periplasm | 5 phenylvaleric acid [extracellular space] -> 5 phenylvaleric acid [periplasm] | several | - | - | -
Pentanoate transport via diffusion (extracellular to periplasm) | Pentanoate [extracellular space] <-> Pentanoate [periplasm] | several | - | - | -
P xylene  outer membrane porin transport | P-methyltoluene [extracellular space] <-> P-methyltoluene [periplasm] | several | - | - | -
R 3 Hydroxy acid transport diffusion C50  extracellular to periplasm | 3 Hydroxypentanoic acid [periplasm] <-> 3 Hydroxypentanoic acid [extracellular space] | several | - | - | -
R 3 Hydroxy acid transport diffusion C70  extracellular to periplasm | 3 hydroxyheptanoic acid [periplasm] <-> 3 hydroxyheptanoic acid [extracellular space] | several | - | - | -
R 3 Hydroxyphenyl acid transport diffusion C100  extracellularperiplasm | 3 Hydroxy 10 phenyldecanoic acid [periplasm] <-> 3 Hydroxy 10 phenyldecanoic acid [extracellular space] | several | - | - | -
R 3 Hydroxyphenyl acid transport diffusion C50  extracellularperiplasm | 3 Hydroxy 5 phenylpentanoic acic [periplasm] <-> 3 Hydroxy 5 phenylpentanoic acic [extracellular space] | several | - | - | -
R 3 Hydroxyphenyl acid transport diffusion C60  extracellularperiplasm | 3 Hydroxy 6 phenylhexanoic acid [periplasm] <-> 3 Hydroxy 6 phenylhexanoic acid [extracellular space] | several | - | - | -
R 3 Hydroxyphenyl acid transport diffusion C70  extracellularperiplasm | 3 Hydroxy 7 phenylheptanoic acid [periplasm] <-> 3 Hydroxy 7 phenylheptanoic acid [extracellular space] | several | - | - | -
R 3 Hydroxyphenyl acid transport diffusion C80  extracellularperiplasm | 3 Hydroxy 8 phenyloctanoic acid [periplasm] <-> 3 Hydroxy 8 phenyloctanoic acid [extracellular space] | several | - | - | -
R 3 Hydroxyphenyl acid transport diffusion C90  extracellularperiplasm | 3 Hydroxy 9 phenylnonanoic acid [periplasm] <-> 3 Hydroxy 9 phenylnonanoic acid [extracellular space] | several | - | - | -
Salmochelin S4 Fe III transport via ton system extracellular | H+ [periplasm] + Salmochelin-S4-Fe-III [extracellular space] -> H+ [cytosol] + Salmochelin-S4-Fe-III [periplasm] | several | - | k141_81_16 | -
Siroheme ton dependend transport system  extracellular to periplasm | H+ [periplasm] + Siroheme [extracellular space] -> H+ [cytosol] + Siroheme [periplasm] | several | - | k141_76_43 | -
Trinitrotoluene transport via diffusion  extracellular to periplasm  irreversible | 2 4 6 Trinitrotoluene [extracellular space] -> 2 4 6 Trinitrotoluene [periplasm] | several | - | - | -
Toluene  outer membrane porin transport | Toluene [extracellular space] <-> Toluene [periplasm] | several | - | - | -
Tetracycline transport via TolC system | H+ [periplasm] + Tetracycline [periplasm] -> H+ [cytosol] + Tetracycline [extracellular space] | several | - | k141_23_303 or (k141_32_13 and k141_78_29) or (k141_20_26 and k141_32_13 and k141_78_29) | -
Novobiocin transport via diffusion (extracellular to periplasm) | Novobiocin [extracellular space] <-> Novobiocin [periplasm] | several | - | none (spontaneous) | -
Novobiocin transport via TolC system | H+ [periplasm] + Novobiocin [periplasm] -> H+ [cytosol] + Novobiocin [extracellular space] | several | - | k141_32_13 and k141_78_29 | -
Protoheme transport irreversible out via diffusion (periplasm to extracellular) | Protoheme [periplasm] -> Protoheme [extracellular space] | several | - | - | -
Heme ton dependend transport system  extracellular to periplasm | H+ [periplasm] + Protoheme [extracellular space] -> H+ [cytosol] + Protoheme [periplasm] | several | - | k141_76_43 | -